Reactions with no subsystem in Saccharomyces cerevisiae S288C (part 14 of 20)
Subsystem of ecYeastGEM_LpH (SysBioChalmers/workshops), a genome-scale metabolic model of Saccharomyces cerevisiae S288C. It holds 4272 reactions and 1137 genes.

2840. ceramide-1 hydroxylase (26C) (No1)
   ceramide-1 (C26) [endoplasmic reticulum] + H+ [endoplasmic reticulum] + NADPH [endoplasmic reticulum] + oxygen [endoplasmic reticulum] + 3.0864e-07 prot_Q03529 [cytoplasm] => ceramide-2' (C26) [endoplasmic reticulum] + H2O [endoplasmic reticulum] + NADP(+) [endoplasmic reticulum]
   Genes: SCS7 [YMR272C]

2841. ceramide-2' (sphinganine:n-C26:0OH) transport
   ceramide-2' (C26) [endoplasmic reticulum] => ceramide-2' (C26) [Golgi]

2842. ceramide-2' (C26) [Golgi] SLIME rxn
   ceramide-2' (C26) [Golgi] => 0.696195 ceramide backbone [Golgi] + 0.284483 C18:0 chain [cytoplasm] + 0.396698 C26:0 chain [cytoplasm]

2843. ceramide-2' (sphinganine:n-C26:0OH) transport (reversible)
   ceramide-2' (C26) [Golgi] => ceramide-2' (C26) [endoplasmic reticulum]

2844. ceramide-3 synthase (24C) (No1)
   ceramide-2 (C24) [endoplasmic reticulum] + H+ [endoplasmic reticulum] + NADPH [endoplasmic reticulum] + oxygen [endoplasmic reticulum] + 3.0864e-07 prot_Q03529 [cytoplasm] => ceramide-3 (C24) [endoplasmic reticulum] + H2O [endoplasmic reticulum] + NADP(+) [endoplasmic reticulum]
   Genes: SCS7 [YMR272C]

2845. ceramide-3 (Phytosphingosine:n-C24:0OH) transport
   ceramide-3 (C24) [endoplasmic reticulum] => ceramide-3 (C24) [Golgi]

2846. ceramide-3 (C24) [Golgi] SLIME rxn
   ceramide-3 (C24) [Golgi] => 0.684141 ceramide backbone [Golgi] + 0.284483 C18:0 chain [cytoplasm] + 0.368644 C24:0 chain [cytoplasm]

2847. ceramide-3 (Phytosphingosine:n-C24:0OH) transport (reversible)
   ceramide-3 (C24) [Golgi] => ceramide-3 (C24) [endoplasmic reticulum]

2848. ceramide-4 synthase (24C) (No1)
   ceramide-3 (C24) [endoplasmic reticulum] + H+ [endoplasmic reticulum] + NADPH [endoplasmic reticulum] + oxygen [endoplasmic reticulum] + 3.0864e-07 prot_Q03529 [cytoplasm] => ceramide-4 (C24) [endoplasmic reticulum] + H2O [endoplasmic reticulum] + NADP(+) [endoplasmic reticulum]
   Genes: SCS7 [YMR272C]

2849. ceramide transport (reversible)
   ceramide-4 (C24) [endoplasmic reticulum] => ceramide-4 (C24) [Golgi]

2850. ceramide transport
   ceramide-4 (C24) [Golgi] => ceramide-4 (C24) [endoplasmic reticulum]

2851. ceramide-4 (C24) [Golgi] SLIME rxn
   ceramide-4 (C24) [Golgi] => 0.70014 ceramide backbone [Golgi] + 0.284483 C18:0 chain [cytoplasm] + 0.368644 C24:0 chain [cytoplasm]

2852. IPC synthase (PI (1-16:0, 2-16:1) ceramide-4 (C24)) (No1)
   ceramide-4 (C24) [Golgi] + 1-phosphatidyl-1D-myo-inositol (1-16:0, 2-16:1) [Golgi membrane] + 2.8144e-07 prot_P36107 [cytoplasm] + 2.8144e-07 prot_Q06346 [cytoplasm] => inositol-P-ceramide D (C24) [Golgi] + diglyceride (1-16:0, 2-16:1) [Golgi membrane]
   Genes: KEI1 [YDR367W] and AUR1 [YKL004W]

2853. IPC synthase (PI (1-16:1, 2-16:1) ceramide-4 (C24)) (No1)
   ceramide-4 (C24) [Golgi] + 1-phosphatidyl-1D-myo-inositol (1-16:1, 2-16:1) [Golgi membrane] + 2.8144e-07 prot_P36107 [cytoplasm] + 2.8144e-07 prot_Q06346 [cytoplasm] => inositol-P-ceramide D (C24) [Golgi] + diglyceride (1-16:1, 2-16:1) [Golgi membrane]
   Genes: KEI1 [YDR367W] and AUR1 [YKL004W]

2854. IPC synthase (PI (1-18:1, 2-16:1) ceramide-4 (C24)) (No1)
   ceramide-4 (C24) [Golgi] + 1-phosphatidyl-1D-myo-inositol (1-18:1, 2-16:1) [Golgi membrane] + 2.8144e-07 prot_P36107 [cytoplasm] + 2.8144e-07 prot_Q06346 [cytoplasm] => inositol-P-ceramide D (C24) [Golgi] + diglyceride (1-18:1, 2-16:1) [Golgi membrane]
   Genes: KEI1 [YDR367W] and AUR1 [YKL004W]

2855. IPC synthase (PI (1-16:0, 2-18:1) ceramide-4 (C24)) (No1)
   ceramide-4 (C24) [Golgi] + 1-phosphatidyl-1D-myo-inositol (1-16:0, 2-18:1) [Golgi membrane] + 2.8144e-07 prot_P36107 [cytoplasm] + 2.8144e-07 prot_Q06346 [cytoplasm] => inositol-P-ceramide D (C24) [Golgi] + diglyceride (1-16:0, 2-18:1) [Golgi membrane]
   Genes: KEI1 [YDR367W] and AUR1 [YKL004W]

2856. IPC synthase (PI (1-16:1, 2-18:1) ceramide-4 (C24)) (No1)
   ceramide-4 (C24) [Golgi] + 1-phosphatidyl-1D-myo-inositol (1-16:1, 2-18:1) [Golgi membrane] + 2.8144e-07 prot_P36107 [cytoplasm] + 2.8144e-07 prot_Q06346 [cytoplasm] => inositol-P-ceramide D (C24) [Golgi] + diglyceride (1-16:1, 2-18:1) [Golgi membrane]
   Genes: KEI1 [YDR367W] and AUR1 [YKL004W]

2857. IPC synthase (PI (1-18:1, 2-18:1) ceramide-4 (C24)) (No1)
   ceramide-4 (C24) [Golgi] + 1-phosphatidyl-1D-myo-inositol (1-18:1, 2-18:1) [Golgi membrane] + 2.8144e-07 prot_P36107 [cytoplasm] + 2.8144e-07 prot_Q06346 [cytoplasm] => inositol-P-ceramide D (C24) [Golgi] + diglyceride (1-18:1, 2-18:1) [Golgi membrane]
   Genes: KEI1 [YDR367W] and AUR1 [YKL004W]

2858. IPC synthase (PI (1-18:1, 2-16:1) ceramide-3 (C24)) (No1)
   ceramide-3 (C24) [Golgi] + 1-phosphatidyl-1D-myo-inositol (1-18:1, 2-16:1) [Golgi membrane] + 2.8144e-07 prot_P36107 [cytoplasm] + 2.8144e-07 prot_Q06346 [cytoplasm] => inositol-P-ceramide C (C24) [Golgi] + diglyceride (1-18:1, 2-16:1) [Golgi membrane]
   Genes: KEI1 [YDR367W] and AUR1 [YKL004W]

2859. IPC synthase (PI (1-16:0, 2-18:1) ceramide-3 (C24)) (No1)
   ceramide-3 (C24) [Golgi] + 1-phosphatidyl-1D-myo-inositol (1-16:0, 2-18:1) [Golgi membrane] + 2.8144e-07 prot_P36107 [cytoplasm] + 2.8144e-07 prot_Q06346 [cytoplasm] => inositol-P-ceramide C (C24) [Golgi] + diglyceride (1-16:0, 2-18:1) [Golgi membrane]
   Genes: KEI1 [YDR367W] and AUR1 [YKL004W]

2860. IPC synthase (PI (1-16:1, 2-18:1) ceramide-3 (C24)) (No1)
   ceramide-3 (C24) [Golgi] + 1-phosphatidyl-1D-myo-inositol (1-16:1, 2-18:1) [Golgi membrane] + 2.8144e-07 prot_P36107 [cytoplasm] + 2.8144e-07 prot_Q06346 [cytoplasm] => inositol-P-ceramide C (C24) [Golgi] + diglyceride (1-16:1, 2-18:1) [Golgi membrane]
   Genes: KEI1 [YDR367W] and AUR1 [YKL004W]

2861. IPC synthase (PI (1-18:1, 2-18:1) ceramide-3 (C24)) (No1)
   ceramide-3 (C24) [Golgi] + 1-phosphatidyl-1D-myo-inositol (1-18:1, 2-18:1) [Golgi membrane] + 2.8144e-07 prot_P36107 [cytoplasm] + 2.8144e-07 prot_Q06346 [cytoplasm] => inositol-P-ceramide C (C24) [Golgi] + diglyceride (1-18:1, 2-18:1) [Golgi membrane]
   Genes: KEI1 [YDR367W] and AUR1 [YKL004W]

2862. ceramide-3 synthase (26C) (No1)
   ceramide-2 (C26) [endoplasmic reticulum] + H+ [endoplasmic reticulum] + NADPH [endoplasmic reticulum] + oxygen [endoplasmic reticulum] + 3.0864e-07 prot_Q03529 [cytoplasm] => ceramide-3 (C26) [endoplasmic reticulum] + H2O [endoplasmic reticulum] + NADP(+) [endoplasmic reticulum]
   Genes: SCS7 [YMR272C]

2863. ceramide-3 (Phytosphingosine:n-C26:0OH) transport
   ceramide-3 (C26) [endoplasmic reticulum] => ceramide-3 (C26) [Golgi]

2864. ceramide-3 (C26) [Golgi] SLIME rxn
   ceramide-3 (C26) [Golgi] => 0.712194 ceramide backbone [Golgi] + 0.284483 C18:0 chain [cytoplasm] + 0.396698 C26:0 chain [cytoplasm]

2865. ceramide-3 (Phytosphingosine:n-C26:0OH) transport (reversible)
   ceramide-3 (C26) [Golgi] => ceramide-3 (C26) [endoplasmic reticulum]

2866. ceramide-4 synthase (26C) (No1)
   ceramide-3 (C26) [endoplasmic reticulum] + H+ [endoplasmic reticulum] + NADPH [endoplasmic reticulum] + oxygen [endoplasmic reticulum] + 3.0864e-07 prot_Q03529 [cytoplasm] => ceramide-4 (C26) [endoplasmic reticulum] + H2O [endoplasmic reticulum] + NADP(+) [endoplasmic reticulum]
   Genes: SCS7 [YMR272C]

2867. ceramide transport (reversible)
   ceramide-4 (C26) [endoplasmic reticulum] => ceramide-4 (C26) [Golgi]

2868. ceramide transport
   ceramide-4 (C26) [Golgi] => ceramide-4 (C26) [endoplasmic reticulum]

2869. ceramide-4 (C26) [Golgi] SLIME rxn
   ceramide-4 (C26) [Golgi] => 0.728194 ceramide backbone [Golgi] + 0.284483 C18:0 chain [cytoplasm] + 0.396698 C26:0 chain [cytoplasm]

2870. IPC synthase (PI (1-16:0, 2-16:1) ceramide-4 (C26)) (No1)
   ceramide-4 (C26) [Golgi] + 1-phosphatidyl-1D-myo-inositol (1-16:0, 2-16:1) [Golgi membrane] + 2.8144e-07 prot_P36107 [cytoplasm] + 2.8144e-07 prot_Q06346 [cytoplasm] => inositol-P-ceramide D (C26) [Golgi] + diglyceride (1-16:0, 2-16:1) [Golgi membrane]
   Genes: KEI1 [YDR367W] and AUR1 [YKL004W]

2871. IPC synthase (PI (1-16:1, 2-16:1) ceramide-4 (C26)) (No1)
   ceramide-4 (C26) [Golgi] + 1-phosphatidyl-1D-myo-inositol (1-16:1, 2-16:1) [Golgi membrane] + 2.8144e-07 prot_P36107 [cytoplasm] + 2.8144e-07 prot_Q06346 [cytoplasm] => inositol-P-ceramide D (C26) [Golgi] + diglyceride (1-16:1, 2-16:1) [Golgi membrane]
   Genes: KEI1 [YDR367W] and AUR1 [YKL004W]

2872. IPC synthase (PI (1-18:1, 2-16:1) ceramide-4 (C26)) (No1)
   ceramide-4 (C26) [Golgi] + 1-phosphatidyl-1D-myo-inositol (1-18:1, 2-16:1) [Golgi membrane] + 2.8144e-07 prot_P36107 [cytoplasm] + 2.8144e-07 prot_Q06346 [cytoplasm] => inositol-P-ceramide D (C26) [Golgi] + diglyceride (1-18:1, 2-16:1) [Golgi membrane]
   Genes: KEI1 [YDR367W] and AUR1 [YKL004W]

2873. IPC synthase (PI (1-16:0, 2-18:1) ceramide-4 (C26)) (No1)
   ceramide-4 (C26) [Golgi] + 1-phosphatidyl-1D-myo-inositol (1-16:0, 2-18:1) [Golgi membrane] + 2.8144e-07 prot_P36107 [cytoplasm] + 2.8144e-07 prot_Q06346 [cytoplasm] => inositol-P-ceramide D (C26) [Golgi] + diglyceride (1-16:0, 2-18:1) [Golgi membrane]
   Genes: KEI1 [YDR367W] and AUR1 [YKL004W]

2874. IPC synthase (PI (1-16:1, 2-18:1) ceramide-4 (C26)) (No1)
   ceramide-4 (C26) [Golgi] + 1-phosphatidyl-1D-myo-inositol (1-16:1, 2-18:1) [Golgi membrane] + 2.8144e-07 prot_P36107 [cytoplasm] + 2.8144e-07 prot_Q06346 [cytoplasm] => inositol-P-ceramide D (C26) [Golgi] + diglyceride (1-16:1, 2-18:1) [Golgi membrane]
   Genes: KEI1 [YDR367W] and AUR1 [YKL004W]

2875. IPC synthase (PI (1-18:1, 2-18:1) ceramide-4 (C26)) (No1)
   ceramide-4 (C26) [Golgi] + 1-phosphatidyl-1D-myo-inositol (1-18:1, 2-18:1) [Golgi membrane] + 2.8144e-07 prot_P36107 [cytoplasm] + 2.8144e-07 prot_Q06346 [cytoplasm] => inositol-P-ceramide D (C26) [Golgi] + diglyceride (1-18:1, 2-18:1) [Golgi membrane]
   Genes: KEI1 [YDR367W] and AUR1 [YKL004W]

2876. IPC synthase (PI (1-16:0, 2-16:1) ceramide-3 (C26)) (No1)
   ceramide-3 (C26) [Golgi] + 1-phosphatidyl-1D-myo-inositol (1-16:0, 2-16:1) [Golgi membrane] + 2.8144e-07 prot_P36107 [cytoplasm] + 2.8144e-07 prot_Q06346 [cytoplasm] => inositol-P-ceramide C (C26) [Golgi] + diglyceride (1-16:0, 2-16:1) [Golgi membrane]
   Genes: KEI1 [YDR367W] and AUR1 [YKL004W]

2877. IPC synthase (PI (1-16:1, 2-16:1) ceramide-3 (C26)) (No1)
   ceramide-3 (C26) [Golgi] + 1-phosphatidyl-1D-myo-inositol (1-16:1, 2-16:1) [Golgi membrane] + 2.8144e-07 prot_P36107 [cytoplasm] + 2.8144e-07 prot_Q06346 [cytoplasm] => inositol-P-ceramide C (C26) [Golgi] + diglyceride (1-16:1, 2-16:1) [Golgi membrane]
   Genes: KEI1 [YDR367W] and AUR1 [YKL004W]

2878. IPC synthase (PI (1-18:1, 2-16:1) ceramide-3 (C26)) (No1)
   ceramide-3 (C26) [Golgi] + 1-phosphatidyl-1D-myo-inositol (1-18:1, 2-16:1) [Golgi membrane] + 2.8144e-07 prot_P36107 [cytoplasm] + 2.8144e-07 prot_Q06346 [cytoplasm] => inositol-P-ceramide C (C26) [Golgi] + diglyceride (1-18:1, 2-16:1) [Golgi membrane]
   Genes: KEI1 [YDR367W] and AUR1 [YKL004W]

2879. IPC synthase (PI (1-16:0, 2-18:1) ceramide-3 (C26)) (No1)
   ceramide-3 (C26) [Golgi] + 1-phosphatidyl-1D-myo-inositol (1-16:0, 2-18:1) [Golgi membrane] + 2.8144e-07 prot_P36107 [cytoplasm] + 2.8144e-07 prot_Q06346 [cytoplasm] => inositol-P-ceramide C (C26) [Golgi] + diglyceride (1-16:0, 2-18:1) [Golgi membrane]
   Genes: KEI1 [YDR367W] and AUR1 [YKL004W]

2880. IPC synthase (PI (1-16:1, 2-18:1) ceramide-3 (C26)) (No1)
   ceramide-3 (C26) [Golgi] + 1-phosphatidyl-1D-myo-inositol (1-16:1, 2-18:1) [Golgi membrane] + 2.8144e-07 prot_P36107 [cytoplasm] + 2.8144e-07 prot_Q06346 [cytoplasm] => inositol-P-ceramide C (C26) [Golgi] + diglyceride (1-16:1, 2-18:1) [Golgi membrane]
   Genes: KEI1 [YDR367W] and AUR1 [YKL004W]

2881. IPC synthase (PI (1-18:1, 2-18:1) ceramide-3 (C26)) (No1)
   ceramide-3 (C26) [Golgi] + 1-phosphatidyl-1D-myo-inositol (1-18:1, 2-18:1) [Golgi membrane] + 2.8144e-07 prot_P36107 [cytoplasm] + 2.8144e-07 prot_Q06346 [cytoplasm] => inositol-P-ceramide C (C26) [Golgi] + diglyceride (1-18:1, 2-18:1) [Golgi membrane]
   Genes: KEI1 [YDR367W] and AUR1 [YKL004W]

2882. draw_prot_Q03557
   50.9181 prot_pool => prot_Q03557  (cytoplasm)
   Genes: HER2 [YMR293C]

2883. draw_prot_Q03649
   51.437 prot_pool => prot_Q03649  (cytoplasm)
   Genes: MGL2 [YMR210W]

2884. Putative esterase YMR210W (EC 3.1.1.-) (No1)
   H2O + 1-oleoyl-sn-glycerol + 0.00015579 prot_Q03649 => glycerol + H+ + oleate  (cytoplasm)
   Genes: MGL2 [YMR210W]

2885. oleate [cytoplasm] SLIME rxn
   oleate => 0.281459 fatty acid backbone + 0.282467 C18:1 chain  (cytoplasm)

2886. octadecenoate (n-C18:1) transport, cytoplasm-peroxisome
   oleate [cytoplasm] => oleate [peroxisome]
   Genes: PXA2 [YKL188C] and PXA1 [YPL147W]

2887. octadecenoate (n-C18:1) transport, cytoplasm-peroxisome (reversible)
   oleate [peroxisome] => oleate [cytoplasm]
   Genes: PXA2 [YKL188C] and PXA1 [YPL147W]

2888. oleate transport, cytoplasm-ER membrane
   oleate [cytoplasm] => oleate [endoplasmic reticulum membrane]

2889. oleate transport, cytoplasm-ER membrane (reversible)
   oleate [endoplasmic reticulum membrane] => oleate [cytoplasm]

2890. octadecenoate (n-C18:1) transport, cytoplasm-lipid particle
   oleate [cytoplasm] => oleate [lipid particle]

2891. octadecenoate (n-C18:1) transport, cytoplasm-lipid particle (reversible)
   oleate [lipid particle] => oleate [cytoplasm]

2892. oleate transport
   oleate [cytoplasm] => oleate [mitochondrion]

2893. oleate transport (reversible)
   oleate [mitochondrion] => oleate [cytoplasm]

2894. octadecenoate (n-C18:1) transport (reversible)
   oleate [cytoplasm] => oleate [extracellular]

2895. octadecenoate (n-C18:1) transport
   oleate [extracellular] => oleate [cytoplasm]

2896. oleate transport, cell envelope-cytoplasm (reversible)
   oleate [cytoplasm] => oleate [cell envelope]

2897. oleate transport, cell envelope-cytoplasm
   oleate [cell envelope] => oleate [cytoplasm]

2898. draw_prot_Q03674
   75.4547 prot_pool => prot_Q03674  (cytoplasm)
   Genes: PLB2 [YMR006C]

2899. draw_prot_Q03677
   20.8791 prot_pool => prot_Q03677  (cytoplasm)
   Genes: ADI1 [YMR009W]

2900. draw_prot_Q03764
   61.6563 prot_pool => prot_Q03764  (cytoplasm)
   Genes: EKI1 [YDR147W]

2901. draw_prot_Q03778
   24.5368 prot_pool => prot_Q03778  (cytoplasm)
   Genes: FMN1 [YDR236C]

2902. draw_prot_Q03786
   22.1744 prot_pool => prot_Q03786  (cytoplasm)
   Genes: YDR248C

2903. ATP:D-Gluconate 6-phosphotransferase (No1)
   ATP + D-gluconate + 2.924e-05 prot_Q03786 => 6-phospho-D-gluconate + ADP + H+  (cytoplasm)
   Genes: YDR248C

2904. ATP:D-Gluconate 6-phosphotransferase, EC 2.7.1.12
   6-phospho-D-gluconate + ADP + H+ => ATP + D-gluconate  (cytoplasm)

2905. 6-phosphogluconate phosphatase, EC 3.1.3.-, 3.1.3.2, 3.1.3.29
   6-phospho-D-gluconate => phosphate + D-gluconate  (cytoplasm)

2906. 6-Phospho-D-gluconate transport in/out via proton symport (reversible)
   6-phospho-D-gluconate [cytoplasm] + H+ [cytoplasm] => H+ [extracellular] + 6-phospho-D-gluconate [extracellular]

2907. 6-Phospho-D-gluconate transport in/out via proton symport
   H+ [extracellular] + 6-phospho-D-gluconate [extracellular] => 6-phospho-D-gluconate [cytoplasm] + H+ [cytoplasm]

2908. draw_prot_Q03941
   27.3395 prot_pool => prot_Q03941  (cytoplasm)
   Genes: CAB5 [YDR196C]

2909. draw_prot_Q04066
   29.991 prot_pool => prot_Q04066  (cytoplasm)
   Genes: BNA7 [YDR428C]

2910. draw_prot_Q04082
   16.0895 prot_pool => prot_Q04082  (cytoplasm)
   Genes: GPI19 [YDR437W]

2911. draw_prot_Q04089
   66.2006 prot_pool => prot_Q04089  (cytoplasm)
   Genes: DOT1 [YDR440W]

2912. draw_prot_Q04119
   78.3433 prot_pool => prot_Q04119  (cytoplasm)
   Genes: PPN1 [YDR452W]

2913. Triphosphate phosphohydrolase (No2)
   2.1204e-06 prot_Q04119 + pmet_r_4403 => diphosphate + phosphate  (cytoplasm)
   Genes: PPN1 [YDR452W]

2914. draw_prot_Q04179
   37.96 prot_pool => prot_Q04179  (cytoplasm)
   Genes: URH1 [YDR400W]

2915. draw_prot_Q04212
   38.22 prot_pool => prot_Q04212  (cytoplasm)
   Genes: ARA2 [YMR041C]

2916. D-arabinose 1-dehydrogenase (NAD) (No1)
   D-arabinose + NAD + 2.23e-06 prot_Q04212 => D-arabinono-1,4-lactone + H+ + NADH  (cytoplasm)
   Genes: ARA2 [YMR041C]

2917. draw_prot_Q04299
   32.067 prot_pool => prot_Q04299  (cytoplasm)
   Genes: PDL32 [YMR087W]

2918. draw_prot_Q04396
   31.586 prot_pool => prot_Q04396  (cytoplasm)
   Genes: LPP1 [YDR503C]

2919. PA phosphatase (1-16:0, 2-16:1), Golgi membrane (No1)
   phosphatidate (1-16:0, 2-16:1) [Golgi membrane] + H2O [Golgi membrane] + 2.8735e-06 prot_Q04396 [cytoplasm] => phosphate [Golgi membrane] + diglyceride (1-16:0, 2-16:1) [Golgi membrane]
   Genes: LPP1 [YDR503C]

2920. PA phosphatase (1-16:0, 2-18:1), Golgi membrane (No1)
   H2O [Golgi membrane] + phosphatidate (1-16:0, 2-18:1) [Golgi membrane] + 2.8735e-06 prot_Q04396 [cytoplasm] => phosphate [Golgi membrane] + diglyceride (1-16:0, 2-18:1) [Golgi membrane]
   Genes: LPP1 [YDR503C]

2921. PA phosphatase (1-16:1, 2-16:1), Golgi membrane (No1)
   H2O [Golgi membrane] + phosphatidate (1-16:1, 2-16:1) [Golgi membrane] + 2.8735e-06 prot_Q04396 [cytoplasm] => phosphate [Golgi membrane] + diglyceride (1-16:1, 2-16:1) [Golgi membrane]
   Genes: LPP1 [YDR503C]

2922. PA phosphatase (1-16:1, 2-18:1), Golgi membrane (No1)
   H2O [Golgi membrane] + phosphatidate (1-16:1, 2-18:1) [Golgi membrane] + 2.8735e-06 prot_Q04396 [cytoplasm] => phosphate [Golgi membrane] + diglyceride (1-16:1, 2-18:1) [Golgi membrane]
   Genes: LPP1 [YDR503C]

2923. PA phosphatase (1-18:0, 2-16:1), Golgi membrane (No1)
   H2O [Golgi membrane] + phosphatidate (1-18:0, 2-16:1) [Golgi membrane] + 2.8735e-06 prot_Q04396 [cytoplasm] => phosphate [Golgi membrane] + diglyceride (1-18:0, 2-16:1) [Golgi membrane]
   Genes: LPP1 [YDR503C]

2924. PA phosphatase (1-18:0, 2-18:1), Golgi membrane (No1)
   H2O [Golgi membrane] + phosphatidate (1-18:0, 2-18:1) [Golgi membrane] + 2.8735e-06 prot_Q04396 [cytoplasm] => phosphate [Golgi membrane] + diglyceride (1-18:0, 2-18:1) [Golgi membrane]
   Genes: LPP1 [YDR503C]

2925. PA phosphatase (1-18:1, 2-16:1), Golgi membrane (No1)
   H2O [Golgi membrane] + phosphatidate (1-18:1, 2-16:1) [Golgi membrane] + 2.8735e-06 prot_Q04396 [cytoplasm] => phosphate [Golgi membrane] + diglyceride (1-18:1, 2-16:1) [Golgi membrane]
   Genes: LPP1 [YDR503C]

2926. PA phosphatase (1-18:1, 2-18:1), Golgi membrane (No1)
   H2O [Golgi membrane] + phosphatidate (1-18:1, 2-18:1) [Golgi membrane] + 2.8735e-06 prot_Q04396 [cytoplasm] => phosphate [Golgi membrane] + diglyceride (1-18:1, 2-18:1) [Golgi membrane]
   Genes: LPP1 [YDR503C]

2927. DGPP phosphatase (1-16:0, 2-16:1), Golgi membrane (No1)
   H2O [Golgi membrane] + 1,2-diacylglycerol 3-diphosphate (1-16:0, 2-16:1) [Golgi membrane] + 2.8735e-06 prot_Q04396 [cytoplasm] => phosphatidate (1-16:0, 2-16:1) [Golgi membrane] + phosphate [Golgi membrane] + H+ [Golgi membrane]
   Genes: LPP1 [YDR503C]

2928. PA kinase (1-16:0, 2-16:1), Golgi membrane
   phosphatidate (1-16:0, 2-16:1) + ATP => ADP + 1,2-diacylglycerol 3-diphosphate (1-16:0, 2-16:1)  (Golgi membrane)

2929. PA kinase (1-16:0, 2-16:1), Golgi membrane (reversible)
   ADP + 1,2-diacylglycerol 3-diphosphate (1-16:0, 2-16:1) => phosphatidate (1-16:0, 2-16:1) + ATP  (Golgi membrane)

2930. phosphatidate (1-16:0, 2-16:1) transport, ER membrane-Golgi membrane (reversible)
   phosphatidate (1-16:0, 2-16:1) [Golgi membrane] => phosphatidate (1-16:0, 2-16:1) [endoplasmic reticulum membrane]

2931. phosphatidate (1-16:0, 2-16:1) transport, ER membrane-mitochondrial membrane
   phosphatidate (1-16:0, 2-16:1) [endoplasmic reticulum membrane] => phosphatidate (1-16:0, 2-16:1) [mitochondrial membrane]

2932. phosphatidate (1-16:0, 2-16:1) transport, ER membrane-mitochondrial membrane (reversible)
   phosphatidate (1-16:0, 2-16:1) [mitochondrial membrane] => phosphatidate (1-16:0, 2-16:1) [endoplasmic reticulum membrane]

2933. phosphatidate (1-16:0, 2-16:1) transport, ER membrane-Golgi membrane
   phosphatidate (1-16:0, 2-16:1) [endoplasmic reticulum membrane] => phosphatidate (1-16:0, 2-16:1) [Golgi membrane]

2934. phosphatidate (1-16:0, 2-16:1) transport, ER membrane-vacuolar membrane
   phosphatidate (1-16:0, 2-16:1) [endoplasmic reticulum membrane] => phosphatidate (1-16:0, 2-16:1) [vacuolar membrane]

2935. PA kinase (1-16:0, 2-16:1), vacuolar membrane
   phosphatidate (1-16:0, 2-16:1) + ATP => ADP + 1,2-diacylglycerol 3-diphosphate (1-16:0, 2-16:1)  (vacuolar membrane)

2936. PA kinase (1-16:0, 2-16:1), vacuolar membrane (reversible)
   ADP + 1,2-diacylglycerol 3-diphosphate (1-16:0, 2-16:1) => phosphatidate (1-16:0, 2-16:1) + ATP  (vacuolar membrane)

2937. phosphatidate (1-16:0, 2-16:1) transport, ER membrane-vacuolar membrane (reversible)
   phosphatidate (1-16:0, 2-16:1) [vacuolar membrane] => phosphatidate (1-16:0, 2-16:1) [endoplasmic reticulum membrane]

2938. phosphatidate (1-16:0, 2-16:1) [endoplasmic reticulum membrane] SLIME rxn
   phosphatidate (1-16:0, 2-16:1) [endoplasmic reticulum membrane] => 0.64487 phosphatidate backbone [endoplasmic reticulum membrane] + 0.256429 C16:0 chain [cytoplasm] + 0.254413 C16:1 chain [cytoplasm]

2939. phosphatidate transport
   phosphatidate backbone [endoplasmic reticulum membrane] => phosphatidate backbone [cytoplasm]

2940. phosphatidate (1-16:0, 2-16:1) transport, cell envelope-ER membrane (reversible)
   phosphatidate (1-16:0, 2-16:1) [endoplasmic reticulum membrane] => phosphatidate (1-16:0, 2-16:1) [cell envelope]

2941. phosphatidate (1-16:0, 2-16:1) transport, cell envelope-ER membrane
   phosphatidate (1-16:0, 2-16:1) [cell envelope] => phosphatidate (1-16:0, 2-16:1) [endoplasmic reticulum membrane]

2942. DGPP phosphatase (1-16:1, 2-16:1), Golgi membrane (No1)
   H2O [Golgi membrane] + 1,2-diacylglycerol 3-diphosphate (1-16:1, 2-16:1) [Golgi membrane] + 2.8735e-06 prot_Q04396 [cytoplasm] => phosphate [Golgi membrane] + phosphatidate (1-16:1, 2-16:1) [Golgi membrane] + H+ [Golgi membrane]
   Genes: LPP1 [YDR503C]

2943. PA kinase (1-16:1, 2-16:1), Golgi membrane
   phosphatidate (1-16:1, 2-16:1) + ATP => ADP + 1,2-diacylglycerol 3-diphosphate (1-16:1, 2-16:1)  (Golgi membrane)

2944. PA kinase (1-16:1, 2-16:1), Golgi membrane (reversible)
   ADP + 1,2-diacylglycerol 3-diphosphate (1-16:1, 2-16:1) => phosphatidate (1-16:1, 2-16:1) + ATP  (Golgi membrane)

2945. phosphatidate (1-16:1, 2-16:1) transport, ER membrane-Golgi membrane (reversible)
   phosphatidate (1-16:1, 2-16:1) [Golgi membrane] => phosphatidate (1-16:1, 2-16:1) [endoplasmic reticulum membrane]

2946. phosphatidate (1-16:1, 2-16:1) transport, ER membrane-mitochondrial membrane
   phosphatidate (1-16:1, 2-16:1) [endoplasmic reticulum membrane] => phosphatidate (1-16:1, 2-16:1) [mitochondrial membrane]

2947. phosphatidate (1-16:1, 2-16:1) transport, ER membrane-mitochondrial membrane (reversible)
   phosphatidate (1-16:1, 2-16:1) [mitochondrial membrane] => phosphatidate (1-16:1, 2-16:1) [endoplasmic reticulum membrane]

2948. phosphatidate (1-16:1, 2-16:1) transport, ER membrane-Golgi membrane
   phosphatidate (1-16:1, 2-16:1) [endoplasmic reticulum membrane] => phosphatidate (1-16:1, 2-16:1) [Golgi membrane]

2949. phosphatidate (1-16:1, 2-16:1) transport, ER membrane-vacuolar membrane
   phosphatidate (1-16:1, 2-16:1) [endoplasmic reticulum membrane] => phosphatidate (1-16:1, 2-16:1) [vacuolar membrane]

2950. PA kinase (1-16:1, 2-16:1), vacuolar membrane
   phosphatidate (1-16:1, 2-16:1) + ATP => ADP + 1,2-diacylglycerol 3-diphosphate (1-16:1, 2-16:1)  (vacuolar membrane)

2951. PA kinase (1-16:1, 2-16:1), vacuolar membrane (reversible)
   ADP + 1,2-diacylglycerol 3-diphosphate (1-16:1, 2-16:1) => phosphatidate (1-16:1, 2-16:1) + ATP  (vacuolar membrane)

2952. phosphatidate (1-16:1, 2-16:1) transport, ER membrane-vacuolar membrane (reversible)
   phosphatidate (1-16:1, 2-16:1) [vacuolar membrane] => phosphatidate (1-16:1, 2-16:1) [endoplasmic reticulum membrane]

2953. phosphatidate (1-16:1, 2-16:1) [endoplasmic reticulum membrane] SLIME rxn
   phosphatidate (1-16:1, 2-16:1) [endoplasmic reticulum membrane] => 0.64487 phosphatidate backbone [endoplasmic reticulum membrane] + 0.508826 C16:1 chain [cytoplasm]

2954. phosphatidate (1-16:1, 2-16:1) transport, cell envelope-ER membrane (reversible)
   phosphatidate (1-16:1, 2-16:1) [endoplasmic reticulum membrane] => phosphatidate (1-16:1, 2-16:1) [cell envelope]

2955. phosphatidate (1-16:1, 2-16:1) transport, cell envelope-ER membrane
   phosphatidate (1-16:1, 2-16:1) [cell envelope] => phosphatidate (1-16:1, 2-16:1) [endoplasmic reticulum membrane]

2956. DGPP phosphatase (1-18:0, 2-16:1), Golgi membrane (No1)
   H2O [Golgi membrane] + 1,2-diacylglycerol 3-diphosphate (1-18:0, 2-16:1) [Golgi membrane] + 2.8735e-06 prot_Q04396 [cytoplasm] => phosphate [Golgi membrane] + phosphatidate (1-18:0, 2-16:1) [Golgi membrane] + H+ [Golgi membrane]
   Genes: LPP1 [YDR503C]

2957. PA kinase (1-18:0, 2-16:1), Golgi membrane
   phosphatidate (1-18:0, 2-16:1) + ATP => ADP + 1,2-diacylglycerol 3-diphosphate (1-18:0, 2-16:1)  (Golgi membrane)

2958. PA kinase (1-18:0, 2-16:1), Golgi membrane (reversible)
   ADP + 1,2-diacylglycerol 3-diphosphate (1-18:0, 2-16:1) => phosphatidate (1-18:0, 2-16:1) + ATP  (Golgi membrane)

2959. phosphatidate (1-18:0, 2-16:1) transport, ER membrane-Golgi membrane (reversible)
   phosphatidate (1-18:0, 2-16:1) [Golgi membrane] => phosphatidate (1-18:0, 2-16:1) [endoplasmic reticulum membrane]

2960. phosphatidate (1-18:0, 2-16:1) transport, ER membrane-mitochondrial membrane
   phosphatidate (1-18:0, 2-16:1) [endoplasmic reticulum membrane] => phosphatidate (1-18:0, 2-16:1) [mitochondrial membrane]

2961. phosphatidate (1-18:0, 2-16:1) transport, ER membrane-mitochondrial membrane (reversible)
   phosphatidate (1-18:0, 2-16:1) [mitochondrial membrane] => phosphatidate (1-18:0, 2-16:1) [endoplasmic reticulum membrane]

2962. phosphatidate (1-18:0, 2-16:1) transport, ER membrane-Golgi membrane
   phosphatidate (1-18:0, 2-16:1) [endoplasmic reticulum membrane] => phosphatidate (1-18:0, 2-16:1) [Golgi membrane]

2963. phosphatidate (1-18:0, 2-16:1) transport, ER membrane-vacuolar membrane
   phosphatidate (1-18:0, 2-16:1) [endoplasmic reticulum membrane] => phosphatidate (1-18:0, 2-16:1) [vacuolar membrane]

2964. PA kinase (1-18:0, 2-16:1), vacuolar membrane
   phosphatidate (1-18:0, 2-16:1) + ATP => ADP + 1,2-diacylglycerol 3-diphosphate (1-18:0, 2-16:1)  (vacuolar membrane)

2965. PA kinase (1-18:0, 2-16:1), vacuolar membrane (reversible)
   ADP + 1,2-diacylglycerol 3-diphosphate (1-18:0, 2-16:1) => phosphatidate (1-18:0, 2-16:1) + ATP  (vacuolar membrane)

2966. phosphatidate (1-18:0, 2-16:1) transport, ER membrane-vacuolar membrane (reversible)
   phosphatidate (1-18:0, 2-16:1) [vacuolar membrane] => phosphatidate (1-18:0, 2-16:1) [endoplasmic reticulum membrane]

2967. phosphatidate (1-18:0, 2-16:1) [endoplasmic reticulum membrane] SLIME rxn
   phosphatidate (1-18:0, 2-16:1) [endoplasmic reticulum membrane] => 0.67494 phosphatidate backbone [endoplasmic reticulum membrane] + 0.254413 C16:1 chain [cytoplasm] + 0.284483 C18:0 chain [cytoplasm]

2968. phosphatidate (1-18:0, 2-16:1) transport, cell envelope-ER membrane (reversible)
   phosphatidate (1-18:0, 2-16:1) [endoplasmic reticulum membrane] => phosphatidate (1-18:0, 2-16:1) [cell envelope]

2969. phosphatidate (1-18:0, 2-16:1) transport, cell envelope-ER membrane
   phosphatidate (1-18:0, 2-16:1) [cell envelope] => phosphatidate (1-18:0, 2-16:1) [endoplasmic reticulum membrane]

2970. DGPP phosphatase (1-18:1, 2-16:1), Golgi membrane (No1)
   H2O [Golgi membrane] + 1,2-diacylglycerol 3-diphosphate (1-18:1, 2-16:1) [Golgi membrane] + 2.8735e-06 prot_Q04396 [cytoplasm] => phosphate [Golgi membrane] + phosphatidate (1-18:1, 2-16:1) [Golgi membrane] + H+ [Golgi membrane]
   Genes: LPP1 [YDR503C]

2971. PA kinase (1-18:1, 2-16:1), Golgi membrane
   phosphatidate (1-18:1, 2-16:1) + ATP => ADP + 1,2-diacylglycerol 3-diphosphate (1-18:1, 2-16:1)  (Golgi membrane)

2972. PA kinase (1-18:1, 2-16:1), Golgi membrane (reversible)
   ADP + 1,2-diacylglycerol 3-diphosphate (1-18:1, 2-16:1) => phosphatidate (1-18:1, 2-16:1) + ATP  (Golgi membrane)

2973. phosphatidate (1-18:1, 2-16:1) transport, ER membrane-Golgi membrane (reversible)
   phosphatidate (1-18:1, 2-16:1) [Golgi membrane] => phosphatidate (1-18:1, 2-16:1) [endoplasmic reticulum membrane]

2974. phosphatidate (1-18:1, 2-16:1) transport, ER membrane-mitochondrial membrane
   phosphatidate (1-18:1, 2-16:1) [endoplasmic reticulum membrane] => phosphatidate (1-18:1, 2-16:1) [mitochondrial membrane]

2975. phosphatidate (1-18:1, 2-16:1) transport, ER membrane-mitochondrial membrane (reversible)
   phosphatidate (1-18:1, 2-16:1) [mitochondrial membrane] => phosphatidate (1-18:1, 2-16:1) [endoplasmic reticulum membrane]

2976. phosphatidate (1-18:1, 2-16:1) transport, ER membrane-Golgi membrane
   phosphatidate (1-18:1, 2-16:1) [endoplasmic reticulum membrane] => phosphatidate (1-18:1, 2-16:1) [Golgi membrane]

2977. phosphatidate (1-18:1, 2-16:1) transport, ER membrane-vacuolar membrane
   phosphatidate (1-18:1, 2-16:1) [endoplasmic reticulum membrane] => phosphatidate (1-18:1, 2-16:1) [vacuolar membrane]

2978. PA kinase (1-18:1, 2-16:1), vacuolar membrane
   phosphatidate (1-18:1, 2-16:1) + ATP => ADP + 1,2-diacylglycerol 3-diphosphate (1-18:1, 2-16:1)  (vacuolar membrane)

2979. PA kinase (1-18:1, 2-16:1), vacuolar membrane (reversible)
   ADP + 1,2-diacylglycerol 3-diphosphate (1-18:1, 2-16:1) => phosphatidate (1-18:1, 2-16:1) + ATP  (vacuolar membrane)

2980. phosphatidate (1-18:1, 2-16:1) transport, ER membrane-vacuolar membrane (reversible)
   phosphatidate (1-18:1, 2-16:1) [vacuolar membrane] => phosphatidate (1-18:1, 2-16:1) [endoplasmic reticulum membrane]

2981. phosphatidate (1-18:1, 2-16:1) [endoplasmic reticulum membrane] SLIME rxn
   phosphatidate (1-18:1, 2-16:1) [endoplasmic reticulum membrane] => 0.672924 phosphatidate backbone [endoplasmic reticulum membrane] + 0.254413 C16:1 chain [cytoplasm] + 0.282467 C18:1 chain [cytoplasm]

2982. phosphatidate (1-18:1, 2-16:1) transport, cell envelope-ER membrane (reversible)
   phosphatidate (1-18:1, 2-16:1) [endoplasmic reticulum membrane] => phosphatidate (1-18:1, 2-16:1) [cell envelope]

2983. phosphatidate (1-18:1, 2-16:1) transport, cell envelope-ER membrane
   phosphatidate (1-18:1, 2-16:1) [cell envelope] => phosphatidate (1-18:1, 2-16:1) [endoplasmic reticulum membrane]

2984. DGPP phosphatase (1-16:0, 2-18:1), Golgi membrane (No1)
   H2O [Golgi membrane] + 1,2-diacylglycerol 3-diphosphate (1-16:0, 2-18:1) [Golgi membrane] + 2.8735e-06 prot_Q04396 [cytoplasm] => phosphate [Golgi membrane] + phosphatidate (1-16:0, 2-18:1) [Golgi membrane] + H+ [Golgi membrane]
   Genes: LPP1 [YDR503C]

2985. PA kinase (1-16:0, 2-18:1), Golgi membrane
   phosphatidate (1-16:0, 2-18:1) + ATP => ADP + 1,2-diacylglycerol 3-diphosphate (1-16:0, 2-18:1)  (Golgi membrane)

2986. PA kinase (1-16:0, 2-18:1), Golgi membrane (reversible)
   ADP + 1,2-diacylglycerol 3-diphosphate (1-16:0, 2-18:1) => phosphatidate (1-16:0, 2-18:1) + ATP  (Golgi membrane)

2987. phosphatidate (1-16:0, 2-18:1) transport, ER membrane-Golgi membrane (reversible)
   phosphatidate (1-16:0, 2-18:1) [Golgi membrane] => phosphatidate (1-16:0, 2-18:1) [endoplasmic reticulum membrane]

2988. phosphatidate (1-16:0, 2-18:1) transport, ER membrane-mitochondrial membrane
   phosphatidate (1-16:0, 2-18:1) [endoplasmic reticulum membrane] => phosphatidate (1-16:0, 2-18:1) [mitochondrial membrane]

2989. phosphatidate (1-16:0, 2-18:1) transport, ER membrane-mitochondrial membrane (reversible)
   phosphatidate (1-16:0, 2-18:1) [mitochondrial membrane] => phosphatidate (1-16:0, 2-18:1) [endoplasmic reticulum membrane]

2990. phosphatidate (1-16:0, 2-18:1) transport, ER membrane-Golgi membrane
   phosphatidate (1-16:0, 2-18:1) [endoplasmic reticulum membrane] => phosphatidate (1-16:0, 2-18:1) [Golgi membrane]

2991. phosphatidate (1-16:0, 2-18:1) transport, ER membrane-vacuolar membrane
   phosphatidate (1-16:0, 2-18:1) [endoplasmic reticulum membrane] => phosphatidate (1-16:0, 2-18:1) [vacuolar membrane]

2992. PA kinase (1-16:0, 2-18:1), vacuolar membrane
   phosphatidate (1-16:0, 2-18:1) + ATP => ADP + 1,2-diacylglycerol 3-diphosphate (1-16:0, 2-18:1)  (vacuolar membrane)

2993. PA kinase (1-16:0, 2-18:1), vacuolar membrane (reversible)
   ADP + 1,2-diacylglycerol 3-diphosphate (1-16:0, 2-18:1) => phosphatidate (1-16:0, 2-18:1) + ATP  (vacuolar membrane)

2994. phosphatidate (1-16:0, 2-18:1) transport, ER membrane-vacuolar membrane (reversible)
   phosphatidate (1-16:0, 2-18:1) [vacuolar membrane] => phosphatidate (1-16:0, 2-18:1) [endoplasmic reticulum membrane]

2995. phosphatidate (1-16:0, 2-18:1) [endoplasmic reticulum membrane] SLIME rxn
   phosphatidate (1-16:0, 2-18:1) [endoplasmic reticulum membrane] => 0.67494 phosphatidate backbone [endoplasmic reticulum membrane] + 0.256429 C16:0 chain [cytoplasm] + 0.282467 C18:1 chain [cytoplasm]

2996. phosphatidate (1-16:0, 2-18:1) transport, lipid particle-ER membrane (reversible)
   phosphatidate (1-16:0, 2-18:1) [endoplasmic reticulum membrane] => phosphatidate (1-16:0, 2-18:1) [lipid particle]

2997. phosphatidate (1-16:0, 2-18:1) transport, lipid particle-ER membrane
   phosphatidate (1-16:0, 2-18:1) [lipid particle] => phosphatidate (1-16:0, 2-18:1) [endoplasmic reticulum membrane]

2998. phosphatidate (1-16:0, 2-18:1) transport, cell envelope-ER membrane (reversible)
   phosphatidate (1-16:0, 2-18:1) [endoplasmic reticulum membrane] => phosphatidate (1-16:0, 2-18:1) [cell envelope]

2999. phosphatidate (1-16:0, 2-18:1) transport, cell envelope-ER membrane
   phosphatidate (1-16:0, 2-18:1) [cell envelope] => phosphatidate (1-16:0, 2-18:1) [endoplasmic reticulum membrane]

3000. DGPP phosphatase (1-16:1, 2-18:1), Golgi membrane (No1)
   H2O [Golgi membrane] + 1,2-diacylglycerol 3-diphosphate (1-16:1, 2-18:1) [Golgi membrane] + 2.8735e-06 prot_Q04396 [cytoplasm] => phosphate [Golgi membrane] + phosphatidate (1-16:1, 2-18:1) [Golgi membrane] + H+ [Golgi membrane]
   Genes: LPP1 [YDR503C]

3001. PA kinase (1-16:1, 2-18:1), Golgi membrane
   phosphatidate (1-16:1, 2-18:1) + ATP => ADP + 1,2-diacylglycerol 3-diphosphate (1-16:1, 2-18:1)  (Golgi membrane)

3002. PA kinase (1-16:1, 2-18:1), Golgi membrane (reversible)
   ADP + 1,2-diacylglycerol 3-diphosphate (1-16:1, 2-18:1) => phosphatidate (1-16:1, 2-18:1) + ATP  (Golgi membrane)

3003. phosphatidate (1-16:1, 2-18:1) transport, ER membrane-Golgi membrane (reversible)
   phosphatidate (1-16:1, 2-18:1) [Golgi membrane] => phosphatidate (1-16:1, 2-18:1) [endoplasmic reticulum membrane]

3004. phosphatidate (1-16:1, 2-18:1) transport, ER membrane-mitochondrial membrane
   phosphatidate (1-16:1, 2-18:1) [endoplasmic reticulum membrane] => phosphatidate (1-16:1, 2-18:1) [mitochondrial membrane]

3005. phosphatidate (1-16:1, 2-18:1) transport, ER membrane-mitochondrial membrane (reversible)
   phosphatidate (1-16:1, 2-18:1) [mitochondrial membrane] => phosphatidate (1-16:1, 2-18:1) [endoplasmic reticulum membrane]

3006. phosphatidate (1-16:1, 2-18:1) transport, ER membrane-Golgi membrane
   phosphatidate (1-16:1, 2-18:1) [endoplasmic reticulum membrane] => phosphatidate (1-16:1, 2-18:1) [Golgi membrane]

3007. phosphatidate (1-16:1, 2-18:1) transport, ER membrane-vacuolar membrane
   phosphatidate (1-16:1, 2-18:1) [endoplasmic reticulum membrane] => phosphatidate (1-16:1, 2-18:1) [vacuolar membrane]

3008. PA kinase (1-16:1, 2-18:1), vacuolar membrane
   phosphatidate (1-16:1, 2-18:1) + ATP => ADP + 1,2-diacylglycerol 3-diphosphate (1-16:1, 2-18:1)  (vacuolar membrane)

3009. PA kinase (1-16:1, 2-18:1), vacuolar membrane (reversible)
   ADP + 1,2-diacylglycerol 3-diphosphate (1-16:1, 2-18:1) => phosphatidate (1-16:1, 2-18:1) + ATP  (vacuolar membrane)

3010. phosphatidate (1-16:1, 2-18:1) transport, ER membrane-vacuolar membrane (reversible)
   phosphatidate (1-16:1, 2-18:1) [vacuolar membrane] => phosphatidate (1-16:1, 2-18:1) [endoplasmic reticulum membrane]

3011. phosphatidate (1-16:1, 2-18:1) [endoplasmic reticulum membrane] SLIME rxn
   phosphatidate (1-16:1, 2-18:1) [endoplasmic reticulum membrane] => 0.672924 phosphatidate backbone [endoplasmic reticulum membrane] + 0.254413 C16:1 chain [cytoplasm] + 0.282467 C18:1 chain [cytoplasm]

3012. phosphatidate (1-16:1, 2-18:1) transport, lipid particle-ER membrane (reversible)
   phosphatidate (1-16:1, 2-18:1) [endoplasmic reticulum membrane] => phosphatidate (1-16:1, 2-18:1) [lipid particle]

3013. phosphatidate (1-16:1, 2-18:1) transport, lipid particle-ER membrane
   phosphatidate (1-16:1, 2-18:1) [lipid particle] => phosphatidate (1-16:1, 2-18:1) [endoplasmic reticulum membrane]

3014. phosphatidate (1-16:1, 2-18:1) transport, cell envelope-ER membrane (reversible)
   phosphatidate (1-16:1, 2-18:1) [endoplasmic reticulum membrane] => phosphatidate (1-16:1, 2-18:1) [cell envelope]

3015. phosphatidate (1-16:1, 2-18:1) transport, cell envelope-ER membrane
   phosphatidate (1-16:1, 2-18:1) [cell envelope] => phosphatidate (1-16:1, 2-18:1) [endoplasmic reticulum membrane]

3016. DGPP phosphatase (1-18:0, 2-18:1), Golgi membrane (No1)
   H2O [Golgi membrane] + 1,2-diacylglycerol 3-diphosphate (1-18:0, 2-18:1) [Golgi membrane] + 2.8735e-06 prot_Q04396 [cytoplasm] => phosphate [Golgi membrane] + phosphatidate (1-18:0, 2-18:1) [Golgi membrane] + H+ [Golgi membrane]
   Genes: LPP1 [YDR503C]